target_model_Cluster22_nrps (kaist-sbml/gem): Murein Recycling
Organism: an organism or community that the file does not name
11 reactions and 9 genes.

1. tetrapeptide L,D-carboxypeptidase
   H2O + L-alanine-D-glutamate-meso-2,6-diaminoheptanedioate-D-alanine → D-Alanine + L-alanine-D-glutamate-meso-2,6-diaminoheptanedioate  (cytoplasm)
   Genes: SAP1_RS10035

2. L-alanyl-gamma-D-glutamyl-meso-diaminopimelate hydrolase
   L-alanine-D-glutamate-meso-2,6-diaminoheptanedioate + H2O → meso-2,6-Diaminoheptanedioate + L-alanine-D-glutamate  (cytoplasm)
   Genes: SAP1_RS16970 or SAP1_RS32475

3. N-acetylglucosamine kinase, EC 2.7.1.59
   N-Acetyl-D-glucosamine + ATP → N-Acetyl-D-glucosamine 6-phosphate + H+ + ADP  (cytoplasm)
   Genes: SAP1_RS20410 or SAP1_RS05930 or SAP1_RS36980 or SAP1_RS10465

4. N-Acetyl-D-glucosamine(anhydrous)N-Acetylmuramyl-tetrapeptide L,D-carboxypeptidase
   H2O + N-Acetyl-D-glucosamine(anhydrous)N-Acetylmuramyl-tetrapeptide → N-Acetyl-D-glucosamine(anhydrous)N-Acetylmuramyl-tripeptide + D-Alanine  (cytoplasm)
   Genes: SAP1_RS10035

5. anhydrous-N-Acetylmuramyl-tetrapeptide L,D-carboxypeptidase
   1,6-anhydrous-N-Acetylmuramyl-tetrapeptide + H2O → D-Alanine + 1,6-anhydrous-N-Acetylmuramyl-tripeptide  (cytoplasm)
   Genes: SAP1_RS10035

6. 1,6-anhydrous-N-Acetylmuramate kinase
   H2O + 1,6-anhydrous-N-Acetylmuramate + ATP → N-acetylmuramate 6-phosphate + H+ + ADP  (cytoplasm)
   Genes: SAP1_RS09065

7. murein D,D-endopeptidase (murein4px4p)
   H2O + two disacharide linked murein units, tetrapeptide corsslinked tetrapeptide (A2pm->D-ala) (middle of chain) → two linked disacharide tetrapeptide murein units (uncrosslinked, middle of chain)  (cytoplasm)
   Genes: SAP1_RS24155

8. murein D,D-endopeptidase (murein3px4p)
   two disacharide linked murein units, tripeptide crosslinked tetrapeptide (A2pm->D-ala) (middle of chain) + H2O → two linked disacharide tetrapeptide and tripeptide murein units (uncrosslinked, middle of chain)  (cytoplasm)
   Genes: SAP1_RS24155

9. murein D,D-endopeptidase (murein5px4p)
   two disacharide linked murein units, pentapeptide crosslinked tetrapeptide (A2pm->D-ala) (middle of chain) + H2O → two linked disacharide pentapeptide and tetrapeptide murein units (uncrosslinked, middle of chain)  (cytoplasm)
   Genes: SAP1_RS24155

10. murein D,D-endopeptidase (murein4px4px4p)
   H2O + three disacharide linked murein units (tetrapeptide crosslinked tetrapeptide (A2pm->D-ala) & tetrapeptide corsslinked tetrapeptide (A2pm->D-ala)) (middle of chain) → three disacharide linked murein units (tetrapeptide crosslinked tetrapeptide (A2pm->D-ala), one uncrosslinked tetrapaptide) (middle of chain)  (cytoplasm)
   Genes: SAP1_RS24155

11. UDP-N-acetylmuramoyl-L-alanyl-D-gamma-glutamyl-meso-2,6-diaminopimelate-D-alanine L,D-carboxypeptidase
   H2O + UDP-N-acetylmuramoyl-L-alanyl-D-gamma-glutamyl-meso-2,6-diaminopimelate-D-alanine → D-Alanine + UDP-N-acetylmuramoyl-L-alanyl-D-gamma-glutamyl-meso-2,6-diaminopimelate  (cytoplasm)
   Genes: SAP1_RS10035

Genes: SAP1_RS10035, SAP1_RS20410, SAP1_RS05930, SAP1_RS36980, SAP1_RS10465, SAP1_RS09065, SAP1_RS16970, SAP1_RS32475, SAP1_RS24155